One subsystem of Model Exported from COBRA Toolbox (emilpaulitz/PCM), a genome-scale metabolic model of an organism or community that the file does not name: 1530 reactions and 107 genes (part 25 of 60).

719. photosystem II, EC 1.10.3.9
   2 H2O, water [chloroplast] + 4 H+, proton [chloroplast] + 4 Photon [chloroplast] + 2 Plastoquinone-9 [chloroplast] + 0.00847227 prot_G00279 [chloroplast] + 0.0043989 prot_G00287 [chloroplast] + 0.00585607 prot_G00307 [chloroplast] + 0.00411388 prot_G00566 [chloroplast] + 0.00354605 prot_G00567 [chloroplast] + 0.00863284 prot_G00585 [chloroplast] + 0.00334461 prot_G00915 [chloroplast] + 0.00747528 prot_G01159 [chloroplast] + 0.0106272 prot_G01304 [chloroplast] + 0.0170967 prot_G01589 [chloroplast] + 0.00340117 prot_G01676 [chloroplast] + 0.0118793 prot_G01703 [chloroplast] + 0.0266649 prot_G01705 [chloroplast] + 0.0114665 prot_G01724 [chloroplast] + 0.00342562 prot_P56779 [chloroplast] + 0.00150243 prot_P56781 [chloroplast] + 0.0025454 prot_P56782 [chloroplast] + 0.00239724 prot_P56790 [chloroplast] + 0.00163125 prot_P60129 [chloroplast] + 0.00139477 prot_P61839 [chloroplast] + 0.00161446 prot_P62095 [chloroplast] + 0.00152104 prot_P62100 [chloroplast] + 0.00138054 prot_P62109 [chloroplast] + 0.00172321 prot_P62113 [chloroplast] -> O2, oxygen [chloroplast] + 4 H+, proton [thylakoidLumen] + 2 Plastoquinol-9 [chloroplast]
   Genes: ATTaz_0_CG10110 and ATTaz_0_CG10310 and ATTaz_0_CG10360 and ATTaz_0_CG10700 and ATTaz_0_CG10860 and ATTaz_0_1G42060 and ATTaz_0_1G59500 and ATTaz_0_1G70150 and ATTaz_0_2G13910 and ATTaz_0_2G29660 and ATTaz_0_2G29860 and ATTaz_0_3G30370 and ATTaz_0_4G14310 and ATTaz_0_5G64940 and AtCg00070 and AtCg00080 and AtCg00220 and AtCg00300 and AtCg00550 and AtCg00560 and AtCg00570 and AtCg00580 and AtCg00690 and AtCg00700

720. photosystem II, EC 1.10.3.9
   2 H2O, water [chloroplast] + 4 H+, proton [chloroplast] + 4 Photon [chloroplast] + 2 Plastoquinone-9 [chloroplast] + 0.00847227 prot_G00279 [chloroplast] + 0.0043989 prot_G00287 [chloroplast] + 0.00585607 prot_G00307 [chloroplast] + 0.00411388 prot_G00566 [chloroplast] + 0.00354605 prot_G00567 [chloroplast] + 0.00863284 prot_G00585 [chloroplast] + 0.00334461 prot_G00915 [chloroplast] + 0.00747528 prot_G01159 [chloroplast] + 0.0106272 prot_G01304 [chloroplast] + 0.00340117 prot_G01624 [chloroplast] + 0.0118793 prot_G01703 [chloroplast] + 0.0266649 prot_G01705 [chloroplast] + 0.0170967 prot_G01706 [chloroplast] + 0.0114665 prot_G01724 [chloroplast] + 0.00342562 prot_P56779 [chloroplast] + 0.00150243 prot_P56781 [chloroplast] + 0.0025454 prot_P56782 [chloroplast] + 0.00239724 prot_P56790 [chloroplast] + 0.00163125 prot_P60129 [chloroplast] + 0.00139477 prot_P61839 [chloroplast] + 0.00161446 prot_P62095 [chloroplast] + 0.00152104 prot_P62100 [chloroplast] + 0.00138054 prot_P62109 [chloroplast] + 0.00172321 prot_P62113 [chloroplast] -> O2, oxygen [chloroplast] + 4 H+, proton [thylakoidLumen] + 2 Plastoquinol-9 [chloroplast]
   Genes: ATTaz_0_CG10110 and ATTaz_0_CG10310 and ATTaz_0_CG10360 and ATTaz_0_CG10570 and ATTaz_0_CG10990 and ATTaz_0_1G42060 and ATTaz_0_1G59500 and ATTaz_0_1G70150 and ATTaz_0_2G13910 and ATTaz_0_2G29660 and ATTaz_0_2G29860 and ATTaz_0_3G30370 and ATTaz_0_4G14310 and ATTaz_0_5G64940 and AtCg00070 and AtCg00080 and AtCg00220 and AtCg00300 and AtCg00550 and AtCg00560 and AtCg00570 and AtCg00580 and AtCg00690 and AtCg00700

721. photosystem II, EC 1.10.3.9
   2 H2O, water [chloroplast] + 4 H+, proton [chloroplast] + 4 Photon [chloroplast] + 2 Plastoquinone-9 [chloroplast] + 0.00847227 prot_G00279 [chloroplast] + 0.0043989 prot_G00287 [chloroplast] + 0.00585607 prot_G00307 [chloroplast] + 0.00411388 prot_G00566 [chloroplast] + 0.00354605 prot_G00567 [chloroplast] + 0.00863284 prot_G00585 [chloroplast] + 0.00334461 prot_G00915 [chloroplast] + 0.00721216 prot_G01119 [chloroplast] + 0.0106272 prot_G01304 [chloroplast] + 0.0170967 prot_G01597 [chloroplast] + 0.0118793 prot_G01643 [chloroplast] + 0.00884852 prot_G01678 [chloroplast] + 0.00340117 prot_G01683 [chloroplast] + 0.0266649 prot_G01705 [chloroplast] + 0.00342562 prot_P56779 [chloroplast] + 0.00150243 prot_P56781 [chloroplast] + 0.0025454 prot_P56782 [chloroplast] + 0.00239724 prot_P56790 [chloroplast] + 0.00163125 prot_P60129 [chloroplast] + 0.00139477 prot_P61839 [chloroplast] + 0.00161446 prot_P62095 [chloroplast] + 0.00152104 prot_P62100 [chloroplast] + 0.00138054 prot_P62109 [chloroplast] + 0.00172321 prot_P62113 [chloroplast] -> O2, oxygen [chloroplast] + 4 H+, proton [thylakoidLumen] + 2 Plastoquinol-9 [chloroplast]
   Genes: ATTaz_0_CG10250 and ATTaz_0_CG10360 and ATTaz_0_CG10560 and ATTaz_0_CG11000 and ATTaz_0_CG11200 and ATTaz_0_1G42060 and ATTaz_0_1G59500 and ATTaz_0_1G70150 and ATTaz_0_2G13910 and ATTaz_0_2G29660 and ATTaz_0_2G29860 and ATTaz_0_3G30370 and ATTaz_0_4G28460 and ATTaz_0_5G64940 and AtCg00070 and AtCg00080 and AtCg00220 and AtCg00300 and AtCg00550 and AtCg00560 and AtCg00570 and AtCg00580 and AtCg00690 and AtCg00700

722. photosystem II, EC 1.10.3.9
   2 H2O, water [chloroplast] + 4 H+, proton [chloroplast] + 4 Photon [chloroplast] + 2 Plastoquinone-9 [chloroplast] + 0.00847227 prot_G00279 [chloroplast] + 0.0043989 prot_G00287 [chloroplast] + 0.00585607 prot_G00307 [chloroplast] + 0.00411388 prot_G00566 [chloroplast] + 0.00354605 prot_G00567 [chloroplast] + 0.00863284 prot_G00585 [chloroplast] + 0.00334461 prot_G00915 [chloroplast] + 0.00747528 prot_G01159 [chloroplast] + 0.0106272 prot_G01304 [chloroplast] + 0.0170967 prot_G01597 [chloroplast] + 0.00340117 prot_G01683 [chloroplast] + 0.0118793 prot_G01703 [chloroplast] + 0.0266649 prot_G01705 [chloroplast] + 0.0114665 prot_G01724 [chloroplast] + 0.00342562 prot_P56779 [chloroplast] + 0.00150243 prot_P56781 [chloroplast] + 0.0025454 prot_P56782 [chloroplast] + 0.00239724 prot_P56790 [chloroplast] + 0.00163125 prot_P60129 [chloroplast] + 0.00139477 prot_P61839 [chloroplast] + 0.00161446 prot_P62095 [chloroplast] + 0.00152104 prot_P62100 [chloroplast] + 0.00138054 prot_P62109 [chloroplast] + 0.00172321 prot_P62113 [chloroplast] -> O2, oxygen [chloroplast] + 4 H+, proton [thylakoidLumen] + 2 Plastoquinol-9 [chloroplast]
   Genes: ATTaz_0_CG10110 and ATTaz_0_CG10310 and ATTaz_0_CG10360 and ATTaz_0_CG10560 and ATTaz_0_CG11000 and ATTaz_0_1G42060 and ATTaz_0_1G59500 and ATTaz_0_1G70150 and ATTaz_0_2G13910 and ATTaz_0_2G29660 and ATTaz_0_2G29860 and ATTaz_0_3G30370 and ATTaz_0_4G14310 and ATTaz_0_5G64940 and AtCg00070 and AtCg00080 and AtCg00220 and AtCg00300 and AtCg00550 and AtCg00560 and AtCg00570 and AtCg00580 and AtCg00690 and AtCg00700

723. photosystem II, EC 1.10.3.9
   2 H2O, water [chloroplast] + 4 H+, proton [chloroplast] + 4 Photon [chloroplast] + 2 Plastoquinone-9 [chloroplast] + 0.00847227 prot_G00279 [chloroplast] + 0.0043989 prot_G00287 [chloroplast] + 0.00585607 prot_G00307 [chloroplast] + 0.00411388 prot_G00566 [chloroplast] + 0.00354605 prot_G00567 [chloroplast] + 0.00863284 prot_G00585 [chloroplast] + 0.00334461 prot_G00915 [chloroplast] + 0.00747528 prot_G01159 [chloroplast] + 0.0106272 prot_G01304 [chloroplast] + 0.00340117 prot_G01583 [chloroplast] + 0.0170967 prot_G01597 [chloroplast] + 0.0118793 prot_G01641 [chloroplast] + 0.00884852 prot_G01678 [chloroplast] + 0.0266649 prot_G01705 [chloroplast] + 0.00342562 prot_P56779 [chloroplast] + 0.00150243 prot_P56781 [chloroplast] + 0.0025454 prot_P56782 [chloroplast] + 0.00239724 prot_P56790 [chloroplast] + 0.00163125 prot_P60129 [chloroplast] + 0.00139477 prot_P61839 [chloroplast] + 0.00161446 prot_P62095 [chloroplast] + 0.00152104 prot_P62100 [chloroplast] + 0.00138054 prot_P62109 [chloroplast] + 0.00172321 prot_P62113 [chloroplast] -> O2, oxygen [chloroplast] + 4 H+, proton [thylakoidLumen] + 2 Plastoquinol-9 [chloroplast]
   Genes: ATTaz_0_CG10050 and ATTaz_0_CG10250 and ATTaz_0_CG10360 and ATTaz_0_CG10560 and ATTaz_0_CG11080 and ATTaz_0_1G42060 and ATTaz_0_1G59500 and ATTaz_0_1G70150 and ATTaz_0_2G13910 and ATTaz_0_2G29660 and ATTaz_0_2G29860 and ATTaz_0_3G30370 and ATTaz_0_4G14310 and ATTaz_0_5G64940 and AtCg00070 and AtCg00080 and AtCg00220 and AtCg00300 and AtCg00550 and AtCg00560 and AtCg00570 and AtCg00580 and AtCg00690 and AtCg00700

724. photosystem II, EC 1.10.3.9
   2 H2O, water [chloroplast] + 4 H+, proton [chloroplast] + 4 Photon [chloroplast] + 2 Plastoquinone-9 [chloroplast] + 0.00847227 prot_G00279 [chloroplast] + 0.0043989 prot_G00287 [chloroplast] + 0.00585607 prot_G00307 [chloroplast] + 0.00411388 prot_G00566 [chloroplast] + 0.00354605 prot_G00567 [chloroplast] + 0.00863284 prot_G00585 [chloroplast] + 0.00334461 prot_G00915 [chloroplast] + 0.00747528 prot_G01159 [chloroplast] + 0.0106272 prot_G01304 [chloroplast] + 0.0170967 prot_G01604 [chloroplast] + 0.00340117 prot_G01624 [chloroplast] + 0.011025 prot_G01648 [chloroplast] + 0.0266649 prot_G01705 [chloroplast] + 0.0114665 prot_G01724 [chloroplast] + 0.00342562 prot_P56779 [chloroplast] + 0.00150243 prot_P56781 [chloroplast] + 0.0025454 prot_P56782 [chloroplast] + 0.00239724 prot_P56790 [chloroplast] + 0.00163125 prot_P60129 [chloroplast] + 0.00139477 prot_P61839 [chloroplast] + 0.00161446 prot_P62095 [chloroplast] + 0.00152104 prot_P62100 [chloroplast] + 0.00138054 prot_P62109 [chloroplast] + 0.00172321 prot_P62113 [chloroplast] -> O2, oxygen [chloroplast] + 4 H+, proton [thylakoidLumen] + 2 Plastoquinol-9 [chloroplast]
   Genes: ATTaz_0_CG10190 and ATTaz_0_CG10310 and ATTaz_0_CG10360 and ATTaz_0_CG10570 and ATTaz_0_CG10850 and ATTaz_0_1G42060 and ATTaz_0_1G59500 and ATTaz_0_1G70150 and ATTaz_0_2G13910 and ATTaz_0_2G29660 and ATTaz_0_2G29860 and ATTaz_0_3G30370 and ATTaz_0_4G14310 and ATTaz_0_5G64940 and AtCg00070 and AtCg00080 and AtCg00220 and AtCg00300 and AtCg00550 and AtCg00560 and AtCg00570 and AtCg00580 and AtCg00690 and AtCg00700

725. photosystem II, EC 1.10.3.9
   2 H2O, water [chloroplast] + 4 H+, proton [chloroplast] + 4 Photon [chloroplast] + 2 Plastoquinone-9 [chloroplast] + 0.00847227 prot_G00279 [chloroplast] + 0.0043989 prot_G00287 [chloroplast] + 0.00585607 prot_G00307 [chloroplast] + 0.00411388 prot_G00566 [chloroplast] + 0.00354605 prot_G00567 [chloroplast] + 0.00863284 prot_G00585 [chloroplast] + 0.00334461 prot_G00915 [chloroplast] + 0.00747528 prot_G01159 [chloroplast] + 0.0106272 prot_G01304 [chloroplast] + 0.0170967 prot_G01597 [chloroplast] + 0.011025 prot_G01648 [chloroplast] + 0.00340117 prot_G01676 [chloroplast] + 0.0266649 prot_G01705 [chloroplast] + 0.0114665 prot_G01724 [chloroplast] + 0.00342562 prot_P56779 [chloroplast] + 0.00150243 prot_P56781 [chloroplast] + 0.0025454 prot_P56782 [chloroplast] + 0.00239724 prot_P56790 [chloroplast] + 0.00163125 prot_P60129 [chloroplast] + 0.00139477 prot_P61839 [chloroplast] + 0.00161446 prot_P62095 [chloroplast] + 0.00152104 prot_P62100 [chloroplast] + 0.00138054 prot_P62109 [chloroplast] + 0.00172321 prot_P62113 [chloroplast] -> O2, oxygen [chloroplast] + 4 H+, proton [thylakoidLumen] + 2 Plastoquinol-9 [chloroplast]
   Genes: ATTaz_0_CG10190 and ATTaz_0_CG10310 and ATTaz_0_CG10360 and ATTaz_0_CG10560 and ATTaz_0_CG10860 and ATTaz_0_1G42060 and ATTaz_0_1G59500 and ATTaz_0_1G70150 and ATTaz_0_2G13910 and ATTaz_0_2G29660 and ATTaz_0_2G29860 and ATTaz_0_3G30370 and ATTaz_0_4G14310 and ATTaz_0_5G64940 and AtCg00070 and AtCg00080 and AtCg00220 and AtCg00300 and AtCg00550 and AtCg00560 and AtCg00570 and AtCg00580 and AtCg00690 and AtCg00700

726. photosystem II, EC 1.10.3.9
   2 H2O, water [chloroplast] + 4 H+, proton [chloroplast] + 4 Photon [chloroplast] + 2 Plastoquinone-9 [chloroplast] + 0.00847227 prot_G00279 [chloroplast] + 0.0043989 prot_G00287 [chloroplast] + 0.00585607 prot_G00307 [chloroplast] + 0.00411388 prot_G00566 [chloroplast] + 0.00354605 prot_G00567 [chloroplast] + 0.00863284 prot_G00585 [chloroplast] + 0.00334461 prot_G00915 [chloroplast] + 0.00747528 prot_G01159 [chloroplast] + 0.0106272 prot_G01304 [chloroplast] + 0.0170967 prot_G01604 [chloroplast] + 0.00340117 prot_G01626 [chloroplast] + 0.00884852 prot_G01678 [chloroplast] + 0.0118793 prot_G01703 [chloroplast] + 0.0266649 prot_G01705 [chloroplast] + 0.00342562 prot_P56779 [chloroplast] + 0.00150243 prot_P56781 [chloroplast] + 0.0025454 prot_P56782 [chloroplast] + 0.00239724 prot_P56790 [chloroplast] + 0.00163125 prot_P60129 [chloroplast] + 0.00139477 prot_P61839 [chloroplast] + 0.00161446 prot_P62095 [chloroplast] + 0.00152104 prot_P62100 [chloroplast] + 0.00138054 prot_P62109 [chloroplast] + 0.00172321 prot_P62113 [chloroplast] -> O2, oxygen [chloroplast] + 4 H+, proton [thylakoidLumen] + 2 Plastoquinol-9 [chloroplast]
   Genes: ATTaz_0_CG10110 and ATTaz_0_CG10250 and ATTaz_0_CG10360 and ATTaz_0_CG10710 and ATTaz_0_CG10850 and ATTaz_0_1G42060 and ATTaz_0_1G59500 and ATTaz_0_1G70150 and ATTaz_0_2G13910 and ATTaz_0_2G29660 and ATTaz_0_2G29860 and ATTaz_0_3G30370 and ATTaz_0_4G14310 and ATTaz_0_5G64940 and AtCg00070 and AtCg00080 and AtCg00220 and AtCg00300 and AtCg00550 and AtCg00560 and AtCg00570 and AtCg00580 and AtCg00690 and AtCg00700

727. photosystem II, EC 1.10.3.9
   2 H2O, water [chloroplast] + 4 H+, proton [chloroplast] + 4 Photon [chloroplast] + 2 Plastoquinone-9 [chloroplast] + 0.00847227 prot_G00279 [chloroplast] + 0.0043989 prot_G00287 [chloroplast] + 0.00585607 prot_G00307 [chloroplast] + 0.00411388 prot_G00566 [chloroplast] + 0.00354605 prot_G00567 [chloroplast] + 0.00863284 prot_G00585 [chloroplast] + 0.00334461 prot_G00915 [chloroplast] + 0.00747528 prot_G01159 [chloroplast] + 0.0106272 prot_G01304 [chloroplast] + 0.0170967 prot_G01589 [chloroplast] + 0.00340117 prot_G01676 [chloroplast] + 0.00884852 prot_G01678 [chloroplast] + 0.0118793 prot_G01703 [chloroplast] + 0.0266649 prot_G01705 [chloroplast] + 0.00342562 prot_P56779 [chloroplast] + 0.00150243 prot_P56781 [chloroplast] + 0.0025454 prot_P56782 [chloroplast] + 0.00239724 prot_P56790 [chloroplast] + 0.00163125 prot_P60129 [chloroplast] + 0.00139477 prot_P61839 [chloroplast] + 0.00161446 prot_P62095 [chloroplast] + 0.00152104 prot_P62100 [chloroplast] + 0.00138054 prot_P62109 [chloroplast] + 0.00172321 prot_P62113 [chloroplast] -> O2, oxygen [chloroplast] + 4 H+, proton [thylakoidLumen] + 2 Plastoquinol-9 [chloroplast]
   Genes: ATTaz_0_CG10110 and ATTaz_0_CG10250 and ATTaz_0_CG10360 and ATTaz_0_CG10700 and ATTaz_0_CG10860 and ATTaz_0_1G42060 and ATTaz_0_1G59500 and ATTaz_0_1G70150 and ATTaz_0_2G13910 and ATTaz_0_2G29660 and ATTaz_0_2G29860 and ATTaz_0_3G30370 and ATTaz_0_4G14310 and ATTaz_0_5G64940 and AtCg00070 and AtCg00080 and AtCg00220 and AtCg00300 and AtCg00550 and AtCg00560 and AtCg00570 and AtCg00580 and AtCg00690 and AtCg00700

728. photosystem II, EC 1.10.3.9
   2 H2O, water [chloroplast] + 4 H+, proton [chloroplast] + 4 Photon [chloroplast] + 2 Plastoquinone-9 [chloroplast] + 0.00847227 prot_G00279 [chloroplast] + 0.0043989 prot_G00287 [chloroplast] + 0.00585607 prot_G00307 [chloroplast] + 0.00411388 prot_G00566 [chloroplast] + 0.00354605 prot_G00567 [chloroplast] + 0.00863284 prot_G00585 [chloroplast] + 0.00334461 prot_G00915 [chloroplast] + 0.00747528 prot_G01159 [chloroplast] + 0.0106272 prot_G01304 [chloroplast] + 0.00340117 prot_G01624 [chloroplast] + 0.00884852 prot_G01678 [chloroplast] + 0.0118793 prot_G01703 [chloroplast] + 0.0266649 prot_G01705 [chloroplast] + 0.0170967 prot_G01706 [chloroplast] + 0.00342562 prot_P56779 [chloroplast] + 0.00150243 prot_P56781 [chloroplast] + 0.0025454 prot_P56782 [chloroplast] + 0.00239724 prot_P56790 [chloroplast] + 0.00163125 prot_P60129 [chloroplast] + 0.00139477 prot_P61839 [chloroplast] + 0.00161446 prot_P62095 [chloroplast] + 0.00152104 prot_P62100 [chloroplast] + 0.00138054 prot_P62109 [chloroplast] + 0.00172321 prot_P62113 [chloroplast] -> O2, oxygen [chloroplast] + 4 H+, proton [thylakoidLumen] + 2 Plastoquinol-9 [chloroplast]
   Genes: ATTaz_0_CG10110 and ATTaz_0_CG10250 and ATTaz_0_CG10360 and ATTaz_0_CG10570 and ATTaz_0_CG10990 and ATTaz_0_1G42060 and ATTaz_0_1G59500 and ATTaz_0_1G70150 and ATTaz_0_2G13910 and ATTaz_0_2G29660 and ATTaz_0_2G29860 and ATTaz_0_3G30370 and ATTaz_0_4G14310 and ATTaz_0_5G64940 and AtCg00070 and AtCg00080 and AtCg00220 and AtCg00300 and AtCg00550 and AtCg00560 and AtCg00570 and AtCg00580 and AtCg00690 and AtCg00700

729. photosystem II, EC 1.10.3.9
   2 H2O, water [chloroplast] + 4 H+, proton [chloroplast] + 4 Photon [chloroplast] + 2 Plastoquinone-9 [chloroplast] + 0.00847227 prot_G00279 [chloroplast] + 0.0043989 prot_G00287 [chloroplast] + 0.00585607 prot_G00307 [chloroplast] + 0.00411388 prot_G00566 [chloroplast] + 0.00354605 prot_G00567 [chloroplast] + 0.00863284 prot_G00585 [chloroplast] + 0.00334461 prot_G00915 [chloroplast] + 0.00747528 prot_G01159 [chloroplast] + 0.0106272 prot_G01304 [chloroplast] + 0.0170967 prot_G01597 [chloroplast] + 0.00884852 prot_G01678 [chloroplast] + 0.00340117 prot_G01683 [chloroplast] + 0.0118793 prot_G01703 [chloroplast] + 0.0266649 prot_G01705 [chloroplast] + 0.00342562 prot_P56779 [chloroplast] + 0.00150243 prot_P56781 [chloroplast] + 0.0025454 prot_P56782 [chloroplast] + 0.00239724 prot_P56790 [chloroplast] + 0.00163125 prot_P60129 [chloroplast] + 0.00139477 prot_P61839 [chloroplast] + 0.00161446 prot_P62095 [chloroplast] + 0.00152104 prot_P62100 [chloroplast] + 0.00138054 prot_P62109 [chloroplast] + 0.00172321 prot_P62113 [chloroplast] -> O2, oxygen [chloroplast] + 4 H+, proton [thylakoidLumen] + 2 Plastoquinol-9 [chloroplast]
   Genes: ATTaz_0_CG10110 and ATTaz_0_CG10250 and ATTaz_0_CG10360 and ATTaz_0_CG10560 and ATTaz_0_CG11000 and ATTaz_0_1G42060 and ATTaz_0_1G59500 and ATTaz_0_1G70150 and ATTaz_0_2G13910 and ATTaz_0_2G29660 and ATTaz_0_2G29860 and ATTaz_0_3G30370 and ATTaz_0_4G14310 and ATTaz_0_5G64940 and AtCg00070 and AtCg00080 and AtCg00220 and AtCg00300 and AtCg00550 and AtCg00560 and AtCg00570 and AtCg00580 and AtCg00690 and AtCg00700

730. photosystem II, EC 1.10.3.9
   2 H2O, water [chloroplast] + 4 H+, proton [chloroplast] + 4 Photon [chloroplast] + 2 Plastoquinone-9 [chloroplast] + 0.00847227 prot_G00279 [chloroplast] + 0.0043989 prot_G00287 [chloroplast] + 0.00585607 prot_G00307 [chloroplast] + 0.00411388 prot_G00566 [chloroplast] + 0.00354605 prot_G00567 [chloroplast] + 0.00863284 prot_G00585 [chloroplast] + 0.00334461 prot_G00915 [chloroplast] + 0.00747528 prot_G01159 [chloroplast] + 0.0106272 prot_G01304 [chloroplast] + 0.0170967 prot_G01604 [chloroplast] + 0.00340117 prot_G01626 [chloroplast] + 0.0118793 prot_G01641 [chloroplast] + 0.0266649 prot_G01705 [chloroplast] + 0.0114665 prot_G01724 [chloroplast] + 0.00342562 prot_P56779 [chloroplast] + 0.00150243 prot_P56781 [chloroplast] + 0.0025454 prot_P56782 [chloroplast] + 0.00239724 prot_P56790 [chloroplast] + 0.00163125 prot_P60129 [chloroplast] + 0.00139477 prot_P61839 [chloroplast] + 0.00161446 prot_P62095 [chloroplast] + 0.00152104 prot_P62100 [chloroplast] + 0.00138054 prot_P62109 [chloroplast] + 0.00172321 prot_P62113 [chloroplast] -> O2, oxygen [chloroplast] + 4 H+, proton [thylakoidLumen] + 2 Plastoquinol-9 [chloroplast]
   Genes: ATTaz_0_CG10050 and ATTaz_0_CG10310 and ATTaz_0_CG10360 and ATTaz_0_CG10710 and ATTaz_0_CG10850 and ATTaz_0_1G42060 and ATTaz_0_1G59500 and ATTaz_0_1G70150 and ATTaz_0_2G13910 and ATTaz_0_2G29660 and ATTaz_0_2G29860 and ATTaz_0_3G30370 and ATTaz_0_4G14310 and ATTaz_0_5G64940 and AtCg00070 and AtCg00080 and AtCg00220 and AtCg00300 and AtCg00550 and AtCg00560 and AtCg00570 and AtCg00580 and AtCg00690 and AtCg00700

731. photosystem II, EC 1.10.3.9
   2 H2O, water [chloroplast] + 4 H+, proton [chloroplast] + 4 Photon [chloroplast] + 2 Plastoquinone-9 [chloroplast] + 0.00847227 prot_G00279 [chloroplast] + 0.0043989 prot_G00287 [chloroplast] + 0.00585607 prot_G00307 [chloroplast] + 0.00411388 prot_G00566 [chloroplast] + 0.00354605 prot_G00567 [chloroplast] + 0.00863284 prot_G00585 [chloroplast] + 0.00334461 prot_G00915 [chloroplast] + 0.00747528 prot_G01159 [chloroplast] + 0.0106272 prot_G01304 [chloroplast] + 0.0170967 prot_G01589 [chloroplast] + 0.0118793 prot_G01641 [chloroplast] + 0.00340117 prot_G01676 [chloroplast] + 0.0266649 prot_G01705 [chloroplast] + 0.0114665 prot_G01724 [chloroplast] + 0.00342562 prot_P56779 [chloroplast] + 0.00150243 prot_P56781 [chloroplast] + 0.0025454 prot_P56782 [chloroplast] + 0.00239724 prot_P56790 [chloroplast] + 0.00163125 prot_P60129 [chloroplast] + 0.00139477 prot_P61839 [chloroplast] + 0.00161446 prot_P62095 [chloroplast] + 0.00152104 prot_P62100 [chloroplast] + 0.00138054 prot_P62109 [chloroplast] + 0.00172321 prot_P62113 [chloroplast] -> O2, oxygen [chloroplast] + 4 H+, proton [thylakoidLumen] + 2 Plastoquinol-9 [chloroplast]
   Genes: ATTaz_0_CG10050 and ATTaz_0_CG10310 and ATTaz_0_CG10360 and ATTaz_0_CG10700 and ATTaz_0_CG10860 and ATTaz_0_1G42060 and ATTaz_0_1G59500 and ATTaz_0_1G70150 and ATTaz_0_2G13910 and ATTaz_0_2G29660 and ATTaz_0_2G29860 and ATTaz_0_3G30370 and ATTaz_0_4G14310 and ATTaz_0_5G64940 and AtCg00070 and AtCg00080 and AtCg00220 and AtCg00300 and AtCg00550 and AtCg00560 and AtCg00570 and AtCg00580 and AtCg00690 and AtCg00700

732. photosystem II, EC 1.10.3.9
   2 H2O, water [chloroplast] + 4 H+, proton [chloroplast] + 4 Photon [chloroplast] + 2 Plastoquinone-9 [chloroplast] + 0.00847227 prot_G00279 [chloroplast] + 0.0043989 prot_G00287 [chloroplast] + 0.00585607 prot_G00307 [chloroplast] + 0.00411388 prot_G00566 [chloroplast] + 0.00354605 prot_G00567 [chloroplast] + 0.00863284 prot_G00585 [chloroplast] + 0.00334461 prot_G00915 [chloroplast] + 0.00721216 prot_G01119 [chloroplast] + 0.0106272 prot_G01304 [chloroplast] + 0.0170967 prot_G01604 [chloroplast] + 0.00340117 prot_G01624 [chloroplast] + 0.0118793 prot_G01643 [chloroplast] + 0.0266649 prot_G01705 [chloroplast] + 0.0114665 prot_G01724 [chloroplast] + 0.00342562 prot_P56779 [chloroplast] + 0.00150243 prot_P56781 [chloroplast] + 0.0025454 prot_P56782 [chloroplast] + 0.00239724 prot_P56790 [chloroplast] + 0.00163125 prot_P60129 [chloroplast] + 0.00139477 prot_P61839 [chloroplast] + 0.00161446 prot_P62095 [chloroplast] + 0.00152104 prot_P62100 [chloroplast] + 0.00138054 prot_P62109 [chloroplast] + 0.00172321 prot_P62113 [chloroplast] -> O2, oxygen [chloroplast] + 4 H+, proton [thylakoidLumen] + 2 Plastoquinol-9 [chloroplast]
   Genes: ATTaz_0_CG10310 and ATTaz_0_CG10360 and ATTaz_0_CG10570 and ATTaz_0_CG10850 and ATTaz_0_CG11200 and ATTaz_0_1G42060 and ATTaz_0_1G59500 and ATTaz_0_1G70150 and ATTaz_0_2G13910 and ATTaz_0_2G29660 and ATTaz_0_2G29860 and ATTaz_0_3G30370 and ATTaz_0_4G28460 and ATTaz_0_5G64940 and AtCg00070 and AtCg00080 and AtCg00220 and AtCg00300 and AtCg00550 and AtCg00560 and AtCg00570 and AtCg00580 and AtCg00690 and AtCg00700

733. photosystem II, EC 1.10.3.9
   2 H2O, water [chloroplast] + 4 H+, proton [chloroplast] + 4 Photon [chloroplast] + 2 Plastoquinone-9 [chloroplast] + 0.00847227 prot_G00279 [chloroplast] + 0.0043989 prot_G00287 [chloroplast] + 0.00585607 prot_G00307 [chloroplast] + 0.00411388 prot_G00566 [chloroplast] + 0.00354605 prot_G00567 [chloroplast] + 0.00863284 prot_G00585 [chloroplast] + 0.00334461 prot_G00915 [chloroplast] + 0.00747528 prot_G01159 [chloroplast] + 0.0106272 prot_G01304 [chloroplast] + 0.00340117 prot_G01624 [chloroplast] + 0.0118793 prot_G01641 [chloroplast] + 0.0266649 prot_G01705 [chloroplast] + 0.0170967 prot_G01706 [chloroplast] + 0.0114665 prot_G01724 [chloroplast] + 0.00342562 prot_P56779 [chloroplast] + 0.00150243 prot_P56781 [chloroplast] + 0.0025454 prot_P56782 [chloroplast] + 0.00239724 prot_P56790 [chloroplast] + 0.00163125 prot_P60129 [chloroplast] + 0.00139477 prot_P61839 [chloroplast] + 0.00161446 prot_P62095 [chloroplast] + 0.00152104 prot_P62100 [chloroplast] + 0.00138054 prot_P62109 [chloroplast] + 0.00172321 prot_P62113 [chloroplast] -> O2, oxygen [chloroplast] + 4 H+, proton [thylakoidLumen] + 2 Plastoquinol-9 [chloroplast]
   Genes: ATTaz_0_CG10050 and ATTaz_0_CG10310 and ATTaz_0_CG10360 and ATTaz_0_CG10570 and ATTaz_0_CG10990 and ATTaz_0_1G42060 and ATTaz_0_1G59500 and ATTaz_0_1G70150 and ATTaz_0_2G13910 and ATTaz_0_2G29660 and ATTaz_0_2G29860 and ATTaz_0_3G30370 and ATTaz_0_4G14310 and ATTaz_0_5G64940 and AtCg00070 and AtCg00080 and AtCg00220 and AtCg00300 and AtCg00550 and AtCg00560 and AtCg00570 and AtCg00580 and AtCg00690 and AtCg00700

734. photosystem II, EC 1.10.3.9
   2 H2O, water [chloroplast] + 4 H+, proton [chloroplast] + 4 Photon [chloroplast] + 2 Plastoquinone-9 [chloroplast] + 0.00847227 prot_G00279 [chloroplast] + 0.0043989 prot_G00287 [chloroplast] + 0.00585607 prot_G00307 [chloroplast] + 0.00411388 prot_G00566 [chloroplast] + 0.00354605 prot_G00567 [chloroplast] + 0.00863284 prot_G00585 [chloroplast] + 0.00334461 prot_G00915 [chloroplast] + 0.00747528 prot_G01159 [chloroplast] + 0.0106272 prot_G01304 [chloroplast] + 0.0170967 prot_G01597 [chloroplast] + 0.0118793 prot_G01641 [chloroplast] + 0.00340117 prot_G01683 [chloroplast] + 0.0266649 prot_G01705 [chloroplast] + 0.0114665 prot_G01724 [chloroplast] + 0.00342562 prot_P56779 [chloroplast] + 0.00150243 prot_P56781 [chloroplast] + 0.0025454 prot_P56782 [chloroplast] + 0.00239724 prot_P56790 [chloroplast] + 0.00163125 prot_P60129 [chloroplast] + 0.00139477 prot_P61839 [chloroplast] + 0.00161446 prot_P62095 [chloroplast] + 0.00152104 prot_P62100 [chloroplast] + 0.00138054 prot_P62109 [chloroplast] + 0.00172321 prot_P62113 [chloroplast] -> O2, oxygen [chloroplast] + 4 H+, proton [thylakoidLumen] + 2 Plastoquinol-9 [chloroplast]
   Genes: ATTaz_0_CG10050 and ATTaz_0_CG10310 and ATTaz_0_CG10360 and ATTaz_0_CG10560 and ATTaz_0_CG11000 and ATTaz_0_1G42060 and ATTaz_0_1G59500 and ATTaz_0_1G70150 and ATTaz_0_2G13910 and ATTaz_0_2G29660 and ATTaz_0_2G29860 and ATTaz_0_3G30370 and ATTaz_0_4G14310 and ATTaz_0_5G64940 and AtCg00070 and AtCg00080 and AtCg00220 and AtCg00300 and AtCg00550 and AtCg00560 and AtCg00570 and AtCg00580 and AtCg00690 and AtCg00700

735. photosystem II, EC 1.10.3.9
   2 H2O, water [chloroplast] + 4 H+, proton [chloroplast] + 4 Photon [chloroplast] + 2 Plastoquinone-9 [chloroplast] + 0.00847227 prot_G00279 [chloroplast] + 0.0043989 prot_G00287 [chloroplast] + 0.00585607 prot_G00307 [chloroplast] + 0.00411388 prot_G00566 [chloroplast] + 0.00354605 prot_G00567 [chloroplast] + 0.00863284 prot_G00585 [chloroplast] + 0.00334461 prot_G00915 [chloroplast] + 0.00747528 prot_G01159 [chloroplast] + 0.0106272 prot_G01304 [chloroplast] + 0.0170967 prot_G01589 [chloroplast] + 0.00340117 prot_G01626 [chloroplast] + 0.011025 prot_G01648 [chloroplast] + 0.0266649 prot_G01705 [chloroplast] + 0.0114665 prot_G01724 [chloroplast] + 0.00342562 prot_P56779 [chloroplast] + 0.00150243 prot_P56781 [chloroplast] + 0.0025454 prot_P56782 [chloroplast] + 0.00239724 prot_P56790 [chloroplast] + 0.00163125 prot_P60129 [chloroplast] + 0.00139477 prot_P61839 [chloroplast] + 0.00161446 prot_P62095 [chloroplast] + 0.00152104 prot_P62100 [chloroplast] + 0.00138054 prot_P62109 [chloroplast] + 0.00172321 prot_P62113 [chloroplast] -> O2, oxygen [chloroplast] + 4 H+, proton [thylakoidLumen] + 2 Plastoquinol-9 [chloroplast]
   Genes: ATTaz_0_CG10190 and ATTaz_0_CG10310 and ATTaz_0_CG10360 and ATTaz_0_CG10700 and ATTaz_0_CG10710 and ATTaz_0_1G42060 and ATTaz_0_1G59500 and ATTaz_0_1G70150 and ATTaz_0_2G13910 and ATTaz_0_2G29660 and ATTaz_0_2G29860 and ATTaz_0_3G30370 and ATTaz_0_4G14310 and ATTaz_0_5G64940 and AtCg00070 and AtCg00080 and AtCg00220 and AtCg00300 and AtCg00550 and AtCg00560 and AtCg00570 and AtCg00580 and AtCg00690 and AtCg00700

736. photosystem II, EC 1.10.3.9
   2 H2O, water [chloroplast] + 4 H+, proton [chloroplast] + 4 Photon [chloroplast] + 2 Plastoquinone-9 [chloroplast] + 0.00847227 prot_G00279 [chloroplast] + 0.0043989 prot_G00287 [chloroplast] + 0.00585607 prot_G00307 [chloroplast] + 0.00411388 prot_G00566 [chloroplast] + 0.00354605 prot_G00567 [chloroplast] + 0.00863284 prot_G00585 [chloroplast] + 0.00334461 prot_G00915 [chloroplast] + 0.00747528 prot_G01159 [chloroplast] + 0.0106272 prot_G01304 [chloroplast] + 0.0170967 prot_G01604 [chloroplast] + 0.00340117 prot_G01624 [chloroplast] + 0.011025 prot_G01648 [chloroplast] + 0.00884852 prot_G01678 [chloroplast] + 0.0266649 prot_G01705 [chloroplast] + 0.00342562 prot_P56779 [chloroplast] + 0.00150243 prot_P56781 [chloroplast] + 0.0025454 prot_P56782 [chloroplast] + 0.00239724 prot_P56790 [chloroplast] + 0.00163125 prot_P60129 [chloroplast] + 0.00139477 prot_P61839 [chloroplast] + 0.00161446 prot_P62095 [chloroplast] + 0.00152104 prot_P62100 [chloroplast] + 0.00138054 prot_P62109 [chloroplast] + 0.00172321 prot_P62113 [chloroplast] -> O2, oxygen [chloroplast] + 4 H+, proton [thylakoidLumen] + 2 Plastoquinol-9 [chloroplast]
   Genes: ATTaz_0_CG10190 and ATTaz_0_CG10250 and ATTaz_0_CG10360 and ATTaz_0_CG10570 and ATTaz_0_CG10850 and ATTaz_0_1G42060 and ATTaz_0_1G59500 and ATTaz_0_1G70150 and ATTaz_0_2G13910 and ATTaz_0_2G29660 and ATTaz_0_2G29860 and ATTaz_0_3G30370 and ATTaz_0_4G14310 and ATTaz_0_5G64940 and AtCg00070 and AtCg00080 and AtCg00220 and AtCg00300 and AtCg00550 and AtCg00560 and AtCg00570 and AtCg00580 and AtCg00690 and AtCg00700

737. photosystem II, EC 1.10.3.9
   2 H2O, water [chloroplast] + 4 H+, proton [chloroplast] + 4 Photon [chloroplast] + 2 Plastoquinone-9 [chloroplast] + 0.00847227 prot_G00279 [chloroplast] + 0.0043989 prot_G00287 [chloroplast] + 0.00585607 prot_G00307 [chloroplast] + 0.00411388 prot_G00566 [chloroplast] + 0.00354605 prot_G00567 [chloroplast] + 0.00863284 prot_G00585 [chloroplast] + 0.00334461 prot_G00915 [chloroplast] + 0.00747528 prot_G01159 [chloroplast] + 0.0106272 prot_G01304 [chloroplast] + 0.0170967 prot_G01597 [chloroplast] + 0.011025 prot_G01648 [chloroplast] + 0.00340117 prot_G01676 [chloroplast] + 0.00884852 prot_G01678 [chloroplast] + 0.0266649 prot_G01705 [chloroplast] + 0.00342562 prot_P56779 [chloroplast] + 0.00150243 prot_P56781 [chloroplast] + 0.0025454 prot_P56782 [chloroplast] + 0.00239724 prot_P56790 [chloroplast] + 0.00163125 prot_P60129 [chloroplast] + 0.00139477 prot_P61839 [chloroplast] + 0.00161446 prot_P62095 [chloroplast] + 0.00152104 prot_P62100 [chloroplast] + 0.00138054 prot_P62109 [chloroplast] + 0.00172321 prot_P62113 [chloroplast] -> O2, oxygen [chloroplast] + 4 H+, proton [thylakoidLumen] + 2 Plastoquinol-9 [chloroplast]
   Genes: ATTaz_0_CG10190 and ATTaz_0_CG10250 and ATTaz_0_CG10360 and ATTaz_0_CG10560 and ATTaz_0_CG10860 and ATTaz_0_1G42060 and ATTaz_0_1G59500 and ATTaz_0_1G70150 and ATTaz_0_2G13910 and ATTaz_0_2G29660 and ATTaz_0_2G29860 and ATTaz_0_3G30370 and ATTaz_0_4G14310 and ATTaz_0_5G64940 and AtCg00070 and AtCg00080 and AtCg00220 and AtCg00300 and AtCg00550 and AtCg00560 and AtCg00570 and AtCg00580 and AtCg00690 and AtCg00700

738. photosystem II, EC 1.10.3.9
   2 H2O, water [chloroplast] + 4 H+, proton [chloroplast] + 4 Photon [chloroplast] + 2 Plastoquinone-9 [chloroplast] + 0.00847227 prot_G00279 [chloroplast] + 0.0043989 prot_G00287 [chloroplast] + 0.00585607 prot_G00307 [chloroplast] + 0.00411388 prot_G00566 [chloroplast] + 0.00354605 prot_G00567 [chloroplast] + 0.00863284 prot_G00585 [chloroplast] + 0.00334461 prot_G00915 [chloroplast] + 0.00747528 prot_G01159 [chloroplast] + 0.0106272 prot_G01304 [chloroplast] + 0.0170967 prot_G01604 [chloroplast] + 0.00340117 prot_G01626 [chloroplast] + 0.0118793 prot_G01641 [chloroplast] + 0.00884852 prot_G01678 [chloroplast] + 0.0266649 prot_G01705 [chloroplast] + 0.00342562 prot_P56779 [chloroplast] + 0.00150243 prot_P56781 [chloroplast] + 0.0025454 prot_P56782 [chloroplast] + 0.00239724 prot_P56790 [chloroplast] + 0.00163125 prot_P60129 [chloroplast] + 0.00139477 prot_P61839 [chloroplast] + 0.00161446 prot_P62095 [chloroplast] + 0.00152104 prot_P62100 [chloroplast] + 0.00138054 prot_P62109 [chloroplast] + 0.00172321 prot_P62113 [chloroplast] -> O2, oxygen [chloroplast] + 4 H+, proton [thylakoidLumen] + 2 Plastoquinol-9 [chloroplast]
   Genes: ATTaz_0_CG10050 and ATTaz_0_CG10250 and ATTaz_0_CG10360 and ATTaz_0_CG10710 and ATTaz_0_CG10850 and ATTaz_0_1G42060 and ATTaz_0_1G59500 and ATTaz_0_1G70150 and ATTaz_0_2G13910 and ATTaz_0_2G29660 and ATTaz_0_2G29860 and ATTaz_0_3G30370 and ATTaz_0_4G14310 and ATTaz_0_5G64940 and AtCg00070 and AtCg00080 and AtCg00220 and AtCg00300 and AtCg00550 and AtCg00560 and AtCg00570 and AtCg00580 and AtCg00690 and AtCg00700

739. photosystem II, EC 1.10.3.9
   2 H2O, water [chloroplast] + 4 H+, proton [chloroplast] + 4 Photon [chloroplast] + 2 Plastoquinone-9 [chloroplast] + 0.00847227 prot_G00279 [chloroplast] + 0.0043989 prot_G00287 [chloroplast] + 0.00585607 prot_G00307 [chloroplast] + 0.00411388 prot_G00566 [chloroplast] + 0.00354605 prot_G00567 [chloroplast] + 0.00863284 prot_G00585 [chloroplast] + 0.00334461 prot_G00915 [chloroplast] + 0.00747528 prot_G01159 [chloroplast] + 0.0106272 prot_G01304 [chloroplast] + 0.0170967 prot_G01589 [chloroplast] + 0.0118793 prot_G01641 [chloroplast] + 0.00340117 prot_G01676 [chloroplast] + 0.00884852 prot_G01678 [chloroplast] + 0.0266649 prot_G01705 [chloroplast] + 0.00342562 prot_P56779 [chloroplast] + 0.00150243 prot_P56781 [chloroplast] + 0.0025454 prot_P56782 [chloroplast] + 0.00239724 prot_P56790 [chloroplast] + 0.00163125 prot_P60129 [chloroplast] + 0.00139477 prot_P61839 [chloroplast] + 0.00161446 prot_P62095 [chloroplast] + 0.00152104 prot_P62100 [chloroplast] + 0.00138054 prot_P62109 [chloroplast] + 0.00172321 prot_P62113 [chloroplast] -> O2, oxygen [chloroplast] + 4 H+, proton [thylakoidLumen] + 2 Plastoquinol-9 [chloroplast]
   Genes: ATTaz_0_CG10050 and ATTaz_0_CG10250 and ATTaz_0_CG10360 and ATTaz_0_CG10700 and ATTaz_0_CG10860 and ATTaz_0_1G42060 and ATTaz_0_1G59500 and ATTaz_0_1G70150 and ATTaz_0_2G13910 and ATTaz_0_2G29660 and ATTaz_0_2G29860 and ATTaz_0_3G30370 and ATTaz_0_4G14310 and ATTaz_0_5G64940 and AtCg00070 and AtCg00080 and AtCg00220 and AtCg00300 and AtCg00550 and AtCg00560 and AtCg00570 and AtCg00580 and AtCg00690 and AtCg00700

740. photosystem II, EC 1.10.3.9
   2 H2O, water [chloroplast] + 4 H+, proton [chloroplast] + 4 Photon [chloroplast] + 2 Plastoquinone-9 [chloroplast] + 0.00847227 prot_G00279 [chloroplast] + 0.0043989 prot_G00287 [chloroplast] + 0.00585607 prot_G00307 [chloroplast] + 0.00411388 prot_G00566 [chloroplast] + 0.00354605 prot_G00567 [chloroplast] + 0.00863284 prot_G00585 [chloroplast] + 0.00334461 prot_G00915 [chloroplast] + 0.00747528 prot_G01159 [chloroplast] + 0.0106272 prot_G01304 [chloroplast] + 0.00340117 prot_G01624 [chloroplast] + 0.0118793 prot_G01641 [chloroplast] + 0.00884852 prot_G01678 [chloroplast] + 0.0266649 prot_G01705 [chloroplast] + 0.0170967 prot_G01706 [chloroplast] + 0.00342562 prot_P56779 [chloroplast] + 0.00150243 prot_P56781 [chloroplast] + 0.0025454 prot_P56782 [chloroplast] + 0.00239724 prot_P56790 [chloroplast] + 0.00163125 prot_P60129 [chloroplast] + 0.00139477 prot_P61839 [chloroplast] + 0.00161446 prot_P62095 [chloroplast] + 0.00152104 prot_P62100 [chloroplast] + 0.00138054 prot_P62109 [chloroplast] + 0.00172321 prot_P62113 [chloroplast] -> O2, oxygen [chloroplast] + 4 H+, proton [thylakoidLumen] + 2 Plastoquinol-9 [chloroplast]
   Genes: ATTaz_0_CG10050 and ATTaz_0_CG10250 and ATTaz_0_CG10360 and ATTaz_0_CG10570 and ATTaz_0_CG10990 and ATTaz_0_1G42060 and ATTaz_0_1G59500 and ATTaz_0_1G70150 and ATTaz_0_2G13910 and ATTaz_0_2G29660 and ATTaz_0_2G29860 and ATTaz_0_3G30370 and ATTaz_0_4G14310 and ATTaz_0_5G64940 and AtCg00070 and AtCg00080 and AtCg00220 and AtCg00300 and AtCg00550 and AtCg00560 and AtCg00570 and AtCg00580 and AtCg00690 and AtCg00700

741. photosystem II, EC 1.10.3.9
   2 H2O, water [chloroplast] + 4 H+, proton [chloroplast] + 4 Photon [chloroplast] + 2 Plastoquinone-9 [chloroplast] + 0.00847227 prot_G00279 [chloroplast] + 0.0043989 prot_G00287 [chloroplast] + 0.00585607 prot_G00307 [chloroplast] + 0.00411388 prot_G00566 [chloroplast] + 0.00354605 prot_G00567 [chloroplast] + 0.00863284 prot_G00585 [chloroplast] + 0.00334461 prot_G00915 [chloroplast] + 0.00747528 prot_G01159 [chloroplast] + 0.0106272 prot_G01304 [chloroplast] + 0.0170967 prot_G01597 [chloroplast] + 0.0118793 prot_G01641 [chloroplast] + 0.00884852 prot_G01678 [chloroplast] + 0.00340117 prot_G01683 [chloroplast] + 0.0266649 prot_G01705 [chloroplast] + 0.00342562 prot_P56779 [chloroplast] + 0.00150243 prot_P56781 [chloroplast] + 0.0025454 prot_P56782 [chloroplast] + 0.00239724 prot_P56790 [chloroplast] + 0.00163125 prot_P60129 [chloroplast] + 0.00139477 prot_P61839 [chloroplast] + 0.00161446 prot_P62095 [chloroplast] + 0.00152104 prot_P62100 [chloroplast] + 0.00138054 prot_P62109 [chloroplast] + 0.00172321 prot_P62113 [chloroplast] -> O2, oxygen [chloroplast] + 4 H+, proton [thylakoidLumen] + 2 Plastoquinol-9 [chloroplast]
   Genes: ATTaz_0_CG10050 and ATTaz_0_CG10250 and ATTaz_0_CG10360 and ATTaz_0_CG10560 and ATTaz_0_CG11000 and ATTaz_0_1G42060 and ATTaz_0_1G59500 and ATTaz_0_1G70150 and ATTaz_0_2G13910 and ATTaz_0_2G29660 and ATTaz_0_2G29860 and ATTaz_0_3G30370 and ATTaz_0_4G14310 and ATTaz_0_5G64940 and AtCg00070 and AtCg00080 and AtCg00220 and AtCg00300 and AtCg00550 and AtCg00560 and AtCg00570 and AtCg00580 and AtCg00690 and AtCg00700

Subsystem: Lightreactions